A KEGG organism pathway
Organism: Burkholderia sp. CCGE1003 (Prokaryotes > Bacteria > Betaproteobacteria > Burkholderia) (part 1 of 10)
Derived from the reference map by orthology, which does not show that the pathway is active here.

Reaction sequence 1:
1. Acetyl-[acyl-carrier protein] + Malonyl-[acyl-carrier protein] <=> Acetoacetyl-[acp]. Acetyl-[acyl-carrier protein] + Malonyl-[acyl-carrier protein] <=> Acetoacetyl-[acp] + CO2 + Acyl-carrier protein (R04355, EC 2.3.1.179, 2.3.1.41). Catalysed by 3-oxoacyl-[acyl-carrier-protein] synthase I: BC1003_2647, BC1003_2651; 3-oxoacyl-[acyl-carrier-protein] synthase II: BC1003_2516, BC1003_2648.
2. Acetoacetyl-[acp] <=> (3R)-3-Hydroxybutanoyl-[acyl-carrier protein]. (3R)-3-Hydroxybutanoyl-[acyl-carrier protein] + NADP+ <=> Acetoacetyl-[acp] + NADPH + H+ (R04533, EC 1.1.1.100). Catalysed by 3-oxoacyl-[acyl-carrier protein] reductase: BC1003_0715, BC1003_0924, BC1003_1326, BC1003_1812, BC1003_1954, BC1003_2208, BC1003_2361, BC1003_2518, BC1003_2649, BC1003_3397, BC1003_3531, BC1003_3577, BC1003_3578, BC1003_3821, BC1003_3888, BC1003_5041.
3. (3R)-3-Hydroxybutanoyl-[acyl-carrier protein] <=> But-2-enoyl-[acyl-carrier protein]. (3R)-3-Hydroxybutanoyl-[acyl-carrier protein] <=> But-2-enoyl-[acyl-carrier protein] + H2O (R04428, EC 4.2.1.59). Catalysed by 3-hydroxyacyl-[acyl-carrier-protein] dehydratase: BC1003_1299, BC1003_3400.
4. But-2-enoyl-[acyl-carrier protein] <=> Butyryl-[acp]. Butyryl-[acp] + NAD+ <=> But-2-enoyl-[acyl-carrier protein] + NADH + H+ (R04429, EC 1.3.1.9). Catalysed by enoyl-[acyl-carrier protein] reductase / trans-2-enoyl-CoA reductase (NAD+): BC1003_1706.
5. Butyryl-[acp] + Malonyl-[acyl-carrier protein] <=> 3-Oxohexanoyl-[acp]. Butyryl-[acp] + Malonyl-[acyl-carrier protein] <=> 3-Oxohexanoyl-[acp] + CO2 + Acyl-carrier protein (R04952, EC 2.3.1.179, 2.3.1.41). Catalysed by 3-oxoacyl-[acyl-carrier-protein] synthase I: BC1003_2647, BC1003_2651; 3-oxoacyl-[acyl-carrier-protein] synthase II: BC1003_2516, BC1003_2648.
6. 3-Oxohexanoyl-[acp] <=> (3R)-3-Hydroxyhexanoyl-[acyl-carrier protein]. (3R)-3-Hydroxyhexanoyl-[acyl-carrier protein] + NADP+ <=> 3-Oxohexanoyl-[acp] + NADPH + H+ (R04953, EC 1.1.1.100). Catalysed by 3-oxoacyl-[acyl-carrier protein] reductase: BC1003_0715, BC1003_0924, BC1003_1326, BC1003_1812, BC1003_1954, BC1003_2208, BC1003_2361, BC1003_2518, BC1003_2649, BC1003_3397, BC1003_3531, BC1003_3577, BC1003_3578, BC1003_3821, BC1003_3888, BC1003_5041.
7. (3R)-3-Hydroxyhexanoyl-[acyl-carrier protein] <=> trans-Hex-2-enoyl-[acp]. (3R)-3-Hydroxyhexanoyl-[acyl-carrier protein] <=> trans-Hex-2-enoyl-[acp] + H2O (R04954, EC 4.2.1.59). Catalysed by 3-hydroxyacyl-[acyl-carrier-protein] dehydratase: BC1003_1299, BC1003_3400.
8. trans-Hex-2-enoyl-[acp] <=> Hexanoyl-[acp]. Hexanoyl-[acp] + NAD+ <=> trans-Hex-2-enoyl-[acp] + NADH + H+ (R04955, EC 1.3.1.9). Catalysed by enoyl-[acyl-carrier protein] reductase / trans-2-enoyl-CoA reductase (NAD+): BC1003_1706.
9. Hexanoyl-[acp] + Malonyl-[acyl-carrier protein] <=> 3-Oxooctanoyl-[acp]. Hexanoyl-[acp] + Malonyl-[acyl-carrier protein] <=> 3-Oxooctanoyl-[acp] + CO2 + Acyl-carrier protein (R04957, EC 2.3.1.179, 2.3.1.41). Catalysed by 3-oxoacyl-[acyl-carrier-protein] synthase I: BC1003_2647, BC1003_2651; 3-oxoacyl-[acyl-carrier-protein] synthase II: BC1003_2516, BC1003_2648.
10. 3-Oxooctanoyl-[acp] <=> (3R)-3-Hydroxyoctanoyl-[acyl-carrier protein]. (3R)-3-Hydroxyoctanoyl-[acyl-carrier protein] + NADP+ <=> 3-Oxooctanoyl-[acp] + NADPH + H+ (R04536, EC 1.1.1.100). Catalysed by 3-oxoacyl-[acyl-carrier protein] reductase: BC1003_0715, BC1003_0924, BC1003_1326, BC1003_1812, BC1003_1954, BC1003_2208, BC1003_2361, BC1003_2518, BC1003_2649, BC1003_3397, BC1003_3531, BC1003_3577, BC1003_3578, BC1003_3821, BC1003_3888, BC1003_5041.
11. (3R)-3-Hydroxyoctanoyl-[acyl-carrier protein] <=> trans-Oct-2-enoyl-[acp]. (3R)-3-Hydroxyoctanoyl-[acyl-carrier protein] <=> trans-Oct-2-enoyl-[acp] + H2O (R04537, EC 4.2.1.59). Catalysed by 3-hydroxyacyl-[acyl-carrier-protein] dehydratase: BC1003_1299, BC1003_3400.
12. trans-Oct-2-enoyl-[acp] <=> Octanoyl-[acp]. Octanoyl-[acp] + NAD+ <=> trans-Oct-2-enoyl-[acp] + NADH + H+ (R04958, EC 1.3.1.9). Catalysed by enoyl-[acyl-carrier protein] reductase / trans-2-enoyl-CoA reductase (NAD+): BC1003_1706.
13. Octanoyl-[acp] + Malonyl-[acyl-carrier protein] <=> 3-Oxodecanoyl-[acp]. Octanoyl-[acp] + Malonyl-[acyl-carrier protein] <=> 3-Oxodecanoyl-[acp] + CO2 + Acyl-carrier protein (R04960, EC 2.3.1.179, 2.3.1.41). Catalysed by 3-oxoacyl-[acyl-carrier-protein] synthase I: BC1003_2647, BC1003_2651; 3-oxoacyl-[acyl-carrier-protein] synthase II: BC1003_2516, BC1003_2648.
14. 3-Oxodecanoyl-[acp] <=> (3R)-3-Hydroxydecanoyl-[acyl-carrier protein]. (3R)-3-Hydroxydecanoyl-[acyl-carrier protein] + NADP+ <=> 3-Oxodecanoyl-[acp] + NADPH (R04534, EC 1.1.1.100). Catalysed by 3-oxoacyl-[acyl-carrier protein] reductase: BC1003_0715, BC1003_0924, BC1003_1326, BC1003_1812, BC1003_1954, BC1003_2208, BC1003_2361, BC1003_2518, BC1003_2649, BC1003_3397, BC1003_3531, BC1003_3577, BC1003_3578, BC1003_3821, BC1003_3888, BC1003_5041.
15. (3R)-3-Hydroxydecanoyl-[acyl-carrier protein] <=> trans-Dec-2-enoyl-[acp]. (3R)-3-Hydroxydecanoyl-[acyl-carrier protein] <=> trans-Dec-2-enoyl-[acp] + H2O (R04535, EC 4.2.1.59). Catalysed by 3-hydroxyacyl-[acyl-carrier-protein] dehydratase: BC1003_1299, BC1003_3400.
16. trans-Dec-2-enoyl-[acp] <=> Decanoyl-[acp]. Decanoyl-[acp] + NAD+ <=> trans-Dec-2-enoyl-[acp] + NADH + H+ (R04961, EC 1.3.1.9). Catalysed by enoyl-[acyl-carrier protein] reductase / trans-2-enoyl-CoA reductase (NAD+): BC1003_1706.
17. Decanoyl-[acp] + Malonyl-[acyl-carrier protein] <=> 3-Oxododecanoyl-[acp]. Decanoyl-[acp] + Malonyl-[acyl-carrier protein] <=> 3-Oxododecanoyl-[acp] + CO2 + Acyl-carrier protein (R04963, EC 2.3.1.179, 2.3.1.41). Catalysed by 3-oxoacyl-[acyl-carrier-protein] synthase I: BC1003_2647, BC1003_2651; 3-oxoacyl-[acyl-carrier-protein] synthase II: BC1003_2516, BC1003_2648.
18. 3-Oxododecanoyl-[acp] <=> (3R)-3-Hydroxydodecanoyl-[acyl-carrier protein]. (3R)-3-Hydroxydodecanoyl-[acyl-carrier protein] + NADP+ <=> 3-Oxododecanoyl-[acp] + NADPH + H+ (R04964, EC 1.1.1.100). Catalysed by 3-oxoacyl-[acyl-carrier protein] reductase: BC1003_0715, BC1003_0924, BC1003_1326, BC1003_1812, BC1003_1954, BC1003_2208, BC1003_2361, BC1003_2518, BC1003_2649, BC1003_3397, BC1003_3531, BC1003_3577, BC1003_3578, BC1003_3821, BC1003_3888, BC1003_5041.
19. (3R)-3-Hydroxydodecanoyl-[acyl-carrier protein] <=> trans-Dodec-2-enoyl-[acp]. (3R)-3-Hydroxydodecanoyl-[acyl-carrier protein] <=> trans-Dodec-2-enoyl-[acp] + H2O (R04965, EC 4.2.1.59). Catalysed by 3-hydroxyacyl-[acyl-carrier-protein] dehydratase: BC1003_1299, BC1003_3400.
20. trans-Dodec-2-enoyl-[acp] <=> Dodecanoyl-[acyl-carrier protein]. Dodecanoyl-[acyl-carrier protein] + NAD+ <=> trans-Dodec-2-enoyl-[acp] + NADH + H+ (R04724, EC 1.3.1.9). Catalysed by enoyl-[acyl-carrier protein] reductase / trans-2-enoyl-CoA reductase (NAD+): BC1003_1706.
21. Dodecanoyl-[acyl-carrier protein] + Malonyl-[acyl-carrier protein] <=> 3-Oxotetradecanoyl-[acp]. Dodecanoyl-[acyl-carrier protein] + Malonyl-[acyl-carrier protein] <=> 3-Oxotetradecanoyl-[acp] + CO2 + Acyl-carrier protein (R04726, EC 2.3.1.179, 2.3.1.41). Catalysed by 3-oxoacyl-[acyl-carrier-protein] synthase I: BC1003_2647, BC1003_2651; 3-oxoacyl-[acyl-carrier-protein] synthase II: BC1003_2516, BC1003_2648.
22. 3-Oxotetradecanoyl-[acp] <=> (3R)-3-Hydroxytetradecanoyl-[acyl-carrier protein]. (3R)-3-Hydroxytetradecanoyl-[acyl-carrier protein] + NADP+ <=> 3-Oxotetradecanoyl-[acp] + NADPH + H+ (R04566, EC 1.1.1.100). Catalysed by 3-oxoacyl-[acyl-carrier protein] reductase: BC1003_0715, BC1003_0924, BC1003_1326, BC1003_1812, BC1003_1954, BC1003_2208, BC1003_2361, BC1003_2518, BC1003_2649, BC1003_3397, BC1003_3531, BC1003_3577, BC1003_3578, BC1003_3821, BC1003_3888, BC1003_5041.
23. (3R)-3-Hydroxytetradecanoyl-[acyl-carrier protein] <=> trans-Tetradec-2-enoyl-[acp]. (3R)-3-Hydroxytetradecanoyl-[acyl-carrier protein] <=> trans-Tetradec-2-enoyl-[acp] + H2O (R04568, EC 4.2.1.59). Catalysed by 3-hydroxyacyl-[acyl-carrier-protein] dehydratase: BC1003_1299, BC1003_3400.
24. trans-Tetradec-2-enoyl-[acp] <=> Tetradecanoyl-[acp]. Tetradecanoyl-[acp] + NAD+ <=> trans-Tetradec-2-enoyl-[acp] + NADH + H+ (R04966, EC 1.3.1.9). Catalysed by enoyl-[acyl-carrier protein] reductase / trans-2-enoyl-CoA reductase (NAD+): BC1003_1706.
25. Tetradecanoyl-[acp] + Malonyl-[acyl-carrier protein] <=> 3-Oxohexadecanoyl-[acp]. Tetradecanoyl-[acp] + Malonyl-[acyl-carrier protein] <=> 3-Oxohexadecanoyl-[acp] + CO2 + Acyl-carrier protein (R04968, EC 2.3.1.179, 2.3.1.41). Catalysed by 3-oxoacyl-[acyl-carrier-protein] synthase I: BC1003_2647, BC1003_2651; 3-oxoacyl-[acyl-carrier-protein] synthase II: BC1003_2516, BC1003_2648.
26. 3-Oxohexadecanoyl-[acp] <=> (3R)-3-Hydroxypalmitoyl-[acyl-carrier protein]. (3R)-3-Hydroxypalmitoyl-[acyl-carrier protein] + NADP+ <=> 3-Oxohexadecanoyl-[acp] + NADPH + H+ (R04543, EC 1.1.1.100). Catalysed by 3-oxoacyl-[acyl-carrier protein] reductase: BC1003_0715, BC1003_0924, BC1003_1326, BC1003_1812, BC1003_1954, BC1003_2208, BC1003_2361, BC1003_2518, BC1003_2649, BC1003_3397, BC1003_3531, BC1003_3577, BC1003_3578, BC1003_3821, BC1003_3888, BC1003_5041.
27. (3R)-3-Hydroxypalmitoyl-[acyl-carrier protein] <=> trans-Hexadec-2-enoyl-[acp]. (3R)-3-Hydroxypalmitoyl-[acyl-carrier protein] <=> trans-Hexadec-2-enoyl-[acp] + H2O (R04544, EC 4.2.1.59). Catalysed by 3-hydroxyacyl-[acyl-carrier-protein] dehydratase: BC1003_1299, BC1003_3400.
28. trans-Hexadec-2-enoyl-[acp] <=> Hexadecanoyl-[acp]. Hexadecanoyl-[acp] + NAD+ <=> trans-Hexadec-2-enoyl-[acp] + NADH + H+ (R04969, EC 1.3.1.9). Catalysed by enoyl-[acyl-carrier protein] reductase / trans-2-enoyl-CoA reductase (NAD+): BC1003_1706.

Reaction sequence 2:
1. Palmitoyl-CoA <=> trans-Hexadec-2-enoyl-CoA. Palmitoyl-CoA + FAD <=> trans-Hexadec-2-enoyl-CoA + FADH2 (R01279, EC 1.3.8.7, 1.3.99.-). Catalysed by acyl-CoA dehydrogenase: BC1003_1434, BC1003_2296, BC1003_4832; acyl-CoA dehydrogenase: BC1003_1953.
2. trans-Hexadec-2-enoyl-CoA <=> (S)-3-Hydroxyhexadecanoyl-CoA. (S)-3-Hydroxyhexadecanoyl-CoA <=> trans-Hexadec-2-enoyl-CoA + H2O (R04738, EC 4.2.1.17). Catalysed by enoyl-CoA hydratase: BC1003_3071.
3. (S)-3-Hydroxyhexadecanoyl-CoA <=> 3-Oxopalmitoyl-CoA. (S)-3-Hydroxyhexadecanoyl-CoA + NAD+ <=> 3-Oxopalmitoyl-CoA + NADH + H+ (R04737, EC 1.1.1.35). Catalysed by 3-hydroxyacyl-CoA dehydrogenase: BC1003_0387, BC1003_1055, BC1003_1640.
4. 3-Oxopalmitoyl-CoA <=> Tetradecanoyl-CoA + Acetyl-CoA. Tetradecanoyl-CoA + Acetyl-CoA <=> CoA + 3-Oxopalmitoyl-CoA (R03991, EC 2.3.1.16). Catalysed by acetyl-CoA acyltransferase: BC1003_1641, BC1003_0388, BC1003_4728.
5. Tetradecanoyl-CoA <=> trans-Tetradec-2-enoyl-CoA. Tetradecanoyl-CoA + FAD <=> trans-Tetradec-2-enoyl-CoA + FADH2 (R03990, EC 1.3.8.7, 1.3.99.-). Catalysed by acyl-CoA dehydrogenase: BC1003_1434, BC1003_2296, BC1003_4832; acyl-CoA dehydrogenase: BC1003_1953.
6. trans-Tetradec-2-enoyl-CoA <=> (S)-3-Hydroxytetradecanoyl-CoA. (S)-3-Hydroxytetradecanoyl-CoA <=> trans-Tetradec-2-enoyl-CoA + H2O (R04740, EC 4.2.1.17). Catalysed by enoyl-CoA hydratase: BC1003_3071.
7. (S)-3-Hydroxytetradecanoyl-CoA <=> 3-Oxotetradecanoyl-CoA. (S)-3-Hydroxytetradecanoyl-CoA + NAD+ <=> 3-Oxotetradecanoyl-CoA + NADH (R04739, EC 1.1.1.35). Catalysed by 3-hydroxyacyl-CoA dehydrogenase: BC1003_0387, BC1003_1055, BC1003_1640.
8. 3-Oxotetradecanoyl-CoA <=> Lauroyl-CoA + Acetyl-CoA. Lauroyl-CoA + Acetyl-CoA <=> CoA + 3-Oxotetradecanoyl-CoA (R03858, EC 2.3.1.16). Catalysed by acetyl-CoA acyltransferase: BC1003_1641, BC1003_0388, BC1003_4728.
9. Lauroyl-CoA <=> 2-trans-Dodecenoyl-CoA. Lauroyl-CoA + FAD <=> 2-trans-Dodecenoyl-CoA + FADH2 (R03857, EC 1.3.8.7, 1.3.99.-). Catalysed by acyl-CoA dehydrogenase: BC1003_1434, BC1003_2296, BC1003_4832; acyl-CoA dehydrogenase: BC1003_1953.
10. 2-trans-Dodecenoyl-CoA <=> (S)-3-Hydroxydodecanoyl-CoA. (S)-3-Hydroxydodecanoyl-CoA <=> 2-trans-Dodecenoyl-CoA + H2O (R04170, EC 4.2.1.17). Catalysed by enoyl-CoA hydratase: BC1003_3071.
11. (S)-3-Hydroxydodecanoyl-CoA <=> 3-Oxododecanoyl-CoA. (S)-3-Hydroxydodecanoyl-CoA + NAD+ <=> 3-Oxododecanoyl-CoA + NADH + H+ (R04741, EC 1.1.1.35). Catalysed by 3-hydroxyacyl-CoA dehydrogenase: BC1003_0387, BC1003_1055, BC1003_1640.
12. 3-Oxododecanoyl-CoA <=> Decanoyl-CoA + Acetyl-CoA. Decanoyl-CoA + Acetyl-CoA <=> CoA + 3-Oxododecanoyl-CoA (R04742, EC 2.3.1.16). Catalysed by acetyl-CoA acyltransferase: BC1003_1641, BC1003_0388, BC1003_4728.
13. Decanoyl-CoA <=> trans-Dec-2-enoyl-CoA. Decanoyl-CoA + FAD <=> trans-Dec-2-enoyl-CoA + FADH2 (R04754, EC 1.3.8.7, 1.3.99.-). Catalysed by acyl-CoA dehydrogenase: BC1003_1434, BC1003_2296, BC1003_4832; acyl-CoA dehydrogenase: BC1003_1953.
14. trans-Dec-2-enoyl-CoA <=> (S)-Hydroxydecanoyl-CoA. (S)-Hydroxydecanoyl-CoA <=> trans-Dec-2-enoyl-CoA + H2O (R04744, EC 4.2.1.17). Catalysed by enoyl-CoA hydratase: BC1003_3071.
15. (S)-Hydroxydecanoyl-CoA <=> 3-Oxodecanoyl-CoA. (S)-Hydroxydecanoyl-CoA + NAD+ <=> 3-Oxodecanoyl-CoA + NADH + H+ (R04743, EC 1.1.1.35). Catalysed by 3-hydroxyacyl-CoA dehydrogenase: BC1003_0387, BC1003_1055, BC1003_1640.
16. 3-Oxodecanoyl-CoA <=> Octanoyl-CoA + Acetyl-CoA. Octanoyl-CoA + Acetyl-CoA <=> CoA + 3-Oxodecanoyl-CoA (R03778, EC 2.3.1.16). Catalysed by acetyl-CoA acyltransferase: BC1003_1641, BC1003_0388, BC1003_4728.
17. Octanoyl-CoA <=> trans-Oct-2-enoyl-CoA. Octanoyl-CoA + FAD <=> trans-Oct-2-enoyl-CoA + FADH2 (R03777, EC 1.3.8.7, 1.3.99.-). Catalysed by acyl-CoA dehydrogenase: BC1003_1434, BC1003_2296, BC1003_4832; acyl-CoA dehydrogenase: BC1003_1953.
18. trans-Oct-2-enoyl-CoA <=> (S)-3-Hydroxyoctanoyl-CoA. (S)-3-Hydroxyoctanoyl-CoA <=> trans-Oct-2-enoyl-CoA + H2O (R04746, EC 4.2.1.17). Catalysed by enoyl-CoA hydratase: BC1003_3071.
19. (S)-3-Hydroxyoctanoyl-CoA <=> 3-Oxooctanoyl-CoA. (S)-3-Hydroxyoctanoyl-CoA + NAD+ <=> 3-Oxooctanoyl-CoA + NADH + H+ (R04745, EC 1.1.1.35). Catalysed by 3-hydroxyacyl-CoA dehydrogenase: BC1003_0387, BC1003_1055, BC1003_1640.
20. 3-Oxooctanoyl-CoA <=> Hexanoyl-CoA + Acetyl-CoA. Hexanoyl-CoA + Acetyl-CoA <=> CoA + 3-Oxooctanoyl-CoA (R04747, EC 2.3.1.16). Catalysed by acetyl-CoA acyltransferase: BC1003_1641, BC1003_0388, BC1003_4728.
21. Hexanoyl-CoA <=> trans-Hex-2-enoyl-CoA. Hexanoyl-CoA + FAD <=> trans-Hex-2-enoyl-CoA + FADH2 (R04751, EC 1.3.8.1, 1.3.8.7, 1.3.99.-). Catalysed by butyryl-CoA dehydrogenase: BC1003_0200; acyl-CoA dehydrogenase: BC1003_1434, BC1003_2296, BC1003_4832; acyl-CoA dehydrogenase: BC1003_1953.
22. trans-Hex-2-enoyl-CoA <=> (S)-Hydroxyhexanoyl-CoA. (S)-Hydroxyhexanoyl-CoA <=> trans-Hex-2-enoyl-CoA + H2O (R04749, EC 4.2.1.17). Catalysed by enoyl-CoA hydratase: BC1003_3071.
23. (S)-Hydroxyhexanoyl-CoA <=> 3-Oxohexanoyl-CoA. (S)-Hydroxyhexanoyl-CoA + NAD+ <=> 3-Oxohexanoyl-CoA + NADH + H+ (R04748, EC 1.1.1.35). Catalysed by 3-hydroxyacyl-CoA dehydrogenase: BC1003_0387, BC1003_1055, BC1003_1640.
24. 3-Oxohexanoyl-CoA <=> Butanoyl-CoA + Acetyl-CoA. Acetyl-CoA + Butanoyl-CoA <=> CoA + 3-Oxohexanoyl-CoA (R01177, EC 2.3.1.16, 2.3.1.9). Catalysed by acetyl-CoA C-acetyltransferase: BC1003_0202, BC1003_0698, BC1003_1557, BC1003_1562, BC1003_1641, BC1003_1956, BC1003_5944; acetyl-CoA acyltransferase: BC1003_1641, BC1003_0388, BC1003_4728.
25. Butanoyl-CoA <=> Crotonoyl-CoA. Butanoyl-CoA + FAD <=> FADH2 + Crotonoyl-CoA (R01175, EC 1.3.8.1, 1.3.8.7, 1.3.99.-). Catalysed by butyryl-CoA dehydrogenase: BC1003_0200; acyl-CoA dehydrogenase: BC1003_1434, BC1003_2296, BC1003_4832; acyl-CoA dehydrogenase: BC1003_1953.
26. Crotonoyl-CoA <=> (S)-3-Hydroxybutanoyl-CoA. (S)-3-Hydroxybutanoyl-CoA <=> Crotonoyl-CoA + H2O (R03026, EC 4.2.1.17). Catalysed by enoyl-CoA hydratase: BC1003_3071.
27. (S)-3-Hydroxybutanoyl-CoA <=> Acetoacetyl-CoA. (S)-3-Hydroxybutanoyl-CoA + NAD+ <=> Acetoacetyl-CoA + NADH + H+ (R01975, EC 1.1.1.35). Catalysed by 3-hydroxyacyl-CoA dehydrogenase: BC1003_0387, BC1003_1055, BC1003_1640.
28. Acetoacetyl-CoA <=> Acetyl-CoA. 2 Acetyl-CoA <=> CoA + Acetoacetyl-CoA (R00238, EC 2.3.1.16, 2.3.1.9). Catalysed by acetyl-CoA C-acetyltransferase: BC1003_0202, BC1003_0698, BC1003_1557, BC1003_1562, BC1003_1641, BC1003_1956, BC1003_5944; acetyl-CoA acyltransferase: BC1003_1641, BC1003_0388, BC1003_4728.

Reaction sequence 3:
1. CO2 + D-Ribulose 1,5-bisphosphate <=> 3-Phospho-D-glycerate. D-Ribulose 1,5-bisphosphate + CO2 + H2O <=> 2 3-Phospho-D-glycerate (R00024, EC 4.1.1.39). Catalysed by ribulose-bisphosphate carboxylase large chain: BC1003_5439; ribulose-bisphosphate carboxylase small chain: BC1003_5440.
2. 3-Phospho-D-glycerate <=> 3-Phospho-D-glyceroyl phosphate. ATP + 3-Phospho-D-glycerate <=> ADP + 3-Phospho-D-glyceroyl phosphate (R01512, EC 2.7.2.3). Catalysed by phosphoglycerate kinase: BC1003_2863.
3. 3-Phospho-D-glyceroyl phosphate <=> D-Glyceraldehyde 3-phosphate. D-Glyceraldehyde 3-phosphate + Orthophosphate + NAD+ <=> 3-Phospho-D-glyceroyl phosphate + NADH + H+ (R01061, EC 1.2.1.12). Catalysed by glyceraldehyde 3-phosphate dehydrogenase (phosphorylating): BC1003_2967.
4. D-Glyceraldehyde 3-phosphate <=> Glycerone phosphate (R01015, EC 5.3.1.1). Catalysed by triosephosphate isomerase (TIM): BC1003_2322.
5. D-Glyceraldehyde 3-phosphate + Glycerone phosphate <=> D-Fructose 1,6-bisphosphate. D-Fructose 1,6-bisphosphate <=> Glycerone phosphate + D-Glyceraldehyde 3-phosphate (R01068, EC 4.1.2.13). Catalysed by fructose-bisphosphate aldolase, class I: BC1003_3693; fructose-bisphosphate aldolase, class II: BC1003_2861, BC1003_5445.
6. D-Fructose 1,6-bisphosphate <=> D-Fructose 6-phosphate. D-Fructose 1,6-bisphosphate + H2O <=> D-Fructose 6-phosphate + Orthophosphate (R00762, EC 3.1.3.11). Catalysed by fructose-1,6-bisphosphatase I / sedoheptulose-1,7-bisphosphatase: BC1003_5442; fructose-1,6-bisphosphatase I: BC1003_2666.
7. D-Fructose 6-phosphate + D-Glyceraldehyde 3-phosphate <=> D-Erythrose 4-phosphate + D-Xylulose 5-phosphate (R01067, EC 2.2.1.1). Catalysed by transketolase: BC1003_2968, BC1003_3395, BC1003_3396, BC1003_3712, BC1003_4377, BC1003_4378, BC1003_5444.
8. D-Erythrose 4-phosphate + Glycerone phosphate <=> Sedoheptulose 1,7-bisphosphate. Sedoheptulose 1,7-bisphosphate <=> Glycerone phosphate + D-Erythrose 4-phosphate (R01829, EC 4.1.2.13). Catalysed by fructose-bisphosphate aldolase, class I: BC1003_3693; fructose-bisphosphate aldolase, class II: BC1003_2861, BC1003_5445.
9. From the product of step 7: D-Erythrose 4-phosphate + D-Fructose 6-phosphate <=> Sedoheptulose 7-phosphate + D-Glyceraldehyde 3-phosphate. Sedoheptulose 7-phosphate + D-Glyceraldehyde 3-phosphate <=> D-Erythrose 4-phosphate + D-Fructose 6-phosphate (R08575, EC 2.2.1.2). Catalysed by transaldolase: BC1003_1011.
10. From the product of step 8: Sedoheptulose 1,7-bisphosphate <=> Sedoheptulose 7-phosphate. Sedoheptulose 1,7-bisphosphate + H2O <=> Sedoheptulose 7-phosphate + Orthophosphate (R01845, EC 3.1.3.11, 3.1.3.37). Catalysed by fructose-1,6-bisphosphatase I / sedoheptulose-1,7-bisphosphatase: BC1003_5442.
11. Sedoheptulose 7-phosphate + D-Glyceraldehyde 3-phosphate <=> D-Ribose 5-phosphate + D-Xylulose 5-phosphate (R01641, EC 2.2.1.1). Catalysed by transketolase: BC1003_2968, BC1003_3395, BC1003_3396, BC1003_3712, BC1003_4377, BC1003_4378, BC1003_5444.
12. D-Ribose 5-phosphate <=> D-Ribulose 5-phosphate (R01056, EC 5.3.1.6). Catalysed by ribose 5-phosphate isomerase A: BC1003_1422.
13. From the product of step 11: D-Xylulose 5-phosphate <=> D-Ribulose 5-phosphate. D-Ribulose 5-phosphate <=> D-Xylulose 5-phosphate (R01529, EC 5.1.3.1). Catalysed by ribulose-phosphate 3-epimerase: BC1003_3080, BC1003_5446.
14. D-Ribulose 5-phosphate <=> D-Ribulose 1,5-bisphosphate. ATP + D-Ribulose 5-phosphate <=> ADP + D-Ribulose 1,5-bisphosphate (R01523, EC 2.7.1.19). Catalysed by phosphoribulokinase: BC1003_5443.

Reaction sequence 4:
1. Acetyl-CoA + Oxaloacetate <=> Citrate. Citrate + CoA <=> Acetyl-CoA + H2O + Oxaloacetate (R00351, EC 2.3.3.1, 2.3.3.5). Catalysed by citrate synthase: BC1003_2770, BC1003_4601; 2-methylcitrate synthase: BC1003_4324, BC1003_4610.
2. Citrate <=> Isocitrate. Citrate <=> cis-Aconitate + H2O (R01325, EC 4.2.1.3). Catalysed by aconitate hydratase: BC1003_4613. Then: Isocitrate <=> cis-Aconitate + H2O (R01900, EC 4.2.1.3). Catalysed by aconitate hydratase: BC1003_4613. Alternatively: Citrate <=> Isocitrate (R01324, EC 4.2.1.3). Catalysed by aconitate hydratase: BC1003_4613.
3. Isocitrate <=> 2-Oxoglutarate. Isocitrate + NADP+ <=> Oxalosuccinate + NADPH + H+ (R01899, EC 1.1.1.42). Catalysed by isocitrate dehydrogenase: BC1003_2756, BC1003_4929. Then: Oxalosuccinate <=> 2-Oxoglutarate + CO2 (R00268, EC 1.1.1.42). Catalysed by isocitrate dehydrogenase: BC1003_2756, BC1003_4929. Alternatively: Isocitrate + NADP+ <=> 2-Oxoglutarate + CO2 + NADPH + H+ (R00267, EC 1.1.1.42). Catalysed by isocitrate dehydrogenase: BC1003_2756, BC1003_4929.
4. 2-Oxoglutarate + Enzyme N6-(lipoyl)lysine => [Dihydrolipoyllysine-residue succinyltransferase] S-succinyldihydrolipoyllysine. 2-Oxoglutarate + Thiamin diphosphate <=> 3-Carboxy-1-hydroxypropyl-ThPP + CO2 (R00621, EC 1.2.4.2). Catalysed by 2-oxoglutarate dehydrogenase E1 component: BC1003_1989, BC1003_5052. Then: 3-Carboxy-1-hydroxypropyl-ThPP + Enzyme N6-(lipoyl)lysine <=> [Dihydrolipoyllysine-residue succinyltransferase] S-succinyldihydrolipoyllysine + Thiamin diphosphate (R03316, EC 1.2.4.2). Catalysed by 2-oxoglutarate dehydrogenase E1 component: BC1003_1989, BC1003_5052. Alternatively: 2-Oxoglutarate + Enzyme N6-(lipoyl)lysine <=> [Dihydrolipoyllysine-residue succinyltransferase] S-succinyldihydrolipoyllysine + CO2 (R01700, EC 1.2.4.2). Catalysed by 2-oxoglutarate dehydrogenase E1 component: BC1003_1989, BC1003_5052.
5. [Dihydrolipoyllysine-residue succinyltransferase] S-succinyldihydrolipoyllysine => Succinyl-CoA + Enzyme N6-(dihydrolipoyl)lysine. Succinyl-CoA + Enzyme N6-(dihydrolipoyl)lysine <=> CoA + [Dihydrolipoyllysine-residue succinyltransferase] S-succinyldihydrolipoyllysine (R02570, EC 2.3.1.61). Catalysed by 2-oxoglutarate dehydrogenase E2 component (dihydrolipoamide succinyltransferase): BC1003_1988.
6. Enzyme N6-(dihydrolipoyl)lysine <=> Enzyme N6-(lipoyl)lysine. Enzyme N6-(dihydrolipoyl)lysine + NAD+ <=> Enzyme N6-(lipoyl)lysine + NADH + H+ (R07618, EC 1.8.1.4). Catalysed by dihydrolipoyl dehydrogenase: BC1003_1155, BC1003_1987, BC1003_5962.
7. Succinyl-CoA <=> Succinate. ATP + Succinate + CoA <=> ADP + Orthophosphate + Succinyl-CoA (R00405, EC 6.2.1.5). Catalysed by succinyl-CoA synthetase alpha subunit: BC1003_2877; succinyl-CoA synthetase beta subunit: BC1003_2878. Alternatively: Succinyl-CoA + Acetate <=> Acetyl-CoA + Succinate (R10343, EC 2.8.3.18). Catalysed by succinyl-CoA:acetate CoA-transferase: BC1003_2060.
8. Succinate <=> Fumarate. Quinone + Succinate <=> Hydroquinone + Fumarate (R02164, EC 1.3.5.1). Catalysed by succinate dehydrogenase flavoprotein subunit: BC1003_4497, BC1003_4604; succinate dehydrogenase iron-sulfur subunit: BC1003_4498, BC1003_4603; succinate dehydrogenase cytochrome b subunit: BC1003_4495, BC1003_4606; succinate dehydrogenase membrane anchor subunit: BC1003_4496, BC1003_4605.
9. Fumarate <=> (S)-Malate. (S)-Malate <=> Fumarate + H2O (R01082, EC 4.2.1.2). Catalysed by fumarate hydratase, class I: BC1003_2253; fumarate hydratase subunit alpha: BC1003_6051; fumarate hydratase subunit beta: BC1003_6050; fumarate hydratase, class II: BC1003_2553.
10. (S)-Malate <=> Oxaloacetate. (S)-Malate + NAD+ <=> Oxaloacetate + NADH + H+ (R00342, EC 1.1.1.37). Catalysed by malate dehydrogenase: BC1003_4608.

Reaction sequence 5 (genes listed for only part of it):
1. GTP <=> Formamidopyrimidine nucleoside triphosphate. GTP + H2O <=> Formamidopyrimidine nucleoside triphosphate (R00428, EC 3.5.4.16). Catalysed by GTP cyclohydrolase IA: BC1003_5103; GTP cyclohydrolase IB: BC1003_4539.
2. Formamidopyrimidine nucleoside triphosphate <=> 2,5-Diaminopyrimidine nucleoside triphosphate. Formamidopyrimidine nucleoside triphosphate + H2O <=> 2,5-Diaminopyrimidine nucleoside triphosphate + Formate (R05046, EC 3.5.4.16). Catalysed by GTP cyclohydrolase IA: BC1003_5103; GTP cyclohydrolase IB: BC1003_4539.
3. 2,5-Diaminopyrimidine nucleoside triphosphate <=> 2,5-Diamino-6-(5'-triphosphoryl-3',4'-trihydroxy-2'-oxopentyl)-amino-4-oxopyrimidine (R05048, EC 3.5.4.16). Catalysed by GTP cyclohydrolase IA: BC1003_5103; GTP cyclohydrolase IB: BC1003_4539.
4. 2,5-Diamino-6-(5'-triphosphoryl-3',4'-trihydroxy-2'-oxopentyl)-amino-4-oxopyrimidine <=> 7,8-Dihydroneopterin 3'-triphosphate. 7,8-Dihydroneopterin 3'-triphosphate + H2O <=> 2,5-Diamino-6-(5'-triphosphoryl-3',4'-trihydroxy-2'-oxopentyl)-amino-4-oxopyrimidine (R04639, EC 3.5.4.16). Catalysed by GTP cyclohydrolase IA: BC1003_5103; GTP cyclohydrolase IB: BC1003_4539.
5. 7,8-Dihydroneopterin 3'-triphosphate <=> Dihydroneopterin phosphate. 7,8-Dihydroneopterin 3'-triphosphate + H2O <=> Dihydroneopterin phosphate + Diphosphate (R04638, EC 3.6.1.67). Catalysed by dihydroneopterin triphosphate diphosphatase: BC1003_0383.
6. Dihydroneopterin phosphate <=> 7,8-Dihydroneopterin. Reaction R04621. No gene is listed for this step.
7. 7,8-Dihydroneopterin <=> 6-(Hydroxymethyl)-7,8-dihydropterin. 7,8-Dihydroneopterin <=> Glycolaldehyde + 6-(Hydroxymethyl)-7,8-dihydropterin (R03504, EC 4.1.2.25). Catalysed by 7,8-dihydroneopterin aldolase/epimerase/oxygenase: BC1003_3294, BC1003_5450.
8. 6-(Hydroxymethyl)-7,8-dihydropterin <=> 6-Hydroxymethyl-7,8-dihydropterin diphosphate. ATP + 6-(Hydroxymethyl)-7,8-dihydropterin <=> AMP + 6-Hydroxymethyl-7,8-dihydropterin diphosphate (R03503, EC 2.7.6.3). Catalysed by 2-amino-4-hydroxy-6-hydroxymethyldihydropteridine diphosphokinase: BC1003_0469.
9. From the product of step 7: 6-(Hydroxymethyl)-7,8-dihydropterin <=> Dihydropteroate. 6-(Hydroxymethyl)-7,8-dihydropterin + 4-Aminobenzoate <=> Dihydropteroate + H2O (R03066, EC 2.5.1.15). Catalysed by dihydropteroate synthase: BC1003_2470.
10. From the product of step 8: 6-Hydroxymethyl-7,8-dihydropterin diphosphate <=> Dihydropteroate. 6-Hydroxymethyl-7,8-dihydropterin diphosphate + 4-Aminobenzoate <=> Diphosphate + Dihydropteroate (R03067, EC 2.5.1.15). Catalysed by dihydropteroate synthase: BC1003_2470.
11. Dihydropteroate <=> Dihydrofolate. ATP + Dihydropteroate + L-Glutamate <=> ADP + Orthophosphate + Dihydrofolate (R02237, EC 6.3.2.12, 6.3.2.17). Catalysed by dihydrofolate synthase / folylpolyglutamate synthase: BC1003_4585.
12. Dihydrofolate <=> Tetrahydrofolate. Tetrahydrofolate + NAD+ <=> Dihydrofolate + NADH + H+ (R00936, EC 1.5.1.3). Catalysed by dihydrofolate reductase: BC1003_2562. Alternatively: Tetrahydrofolate + NADP+ <=> Dihydrofolate + NADPH + H+ (R00939, EC 1.5.1.3). Catalysed by dihydrofolate reductase: BC1003_2562.

Reaction sequence 6:
1. 5-Phospho-alpha-D-ribose 1-diphosphate + L-Glutamine <=> 5-Phosphoribosylamine. 5-Phosphoribosylamine + Diphosphate + L-Glutamate <=> L-Glutamine + 5-Phospho-alpha-D-ribose 1-diphosphate + H2O (R01072, EC 2.4.2.14). Catalysed by amidophosphoribosyltransferase: BC1003_4582.
2. 5-Phosphoribosylamine <=> 5'-Phosphoribosylglycinamide. ATP + 5-Phosphoribosylamine + Glycine <=> ADP + Orthophosphate + 5'-Phosphoribosylglycinamide (R04144, EC 6.3.4.13). Catalysed by phosphoribosylamine---glycine ligase: BC1003_2364.
3. 5'-Phosphoribosylglycinamide <=> 5'-Phosphoribosyl-N-formylglycinamide. 10-Formyltetrahydrofolate + 5'-Phosphoribosylglycinamide <=> Tetrahydrofolate + 5'-Phosphoribosyl-N-formylglycinamide (R04325, EC 2.1.2.2). Catalysed by phosphoribosylglycinamide formyltransferase 1: BC1003_2741. Alternatively: Formate + ATP + 5'-Phosphoribosylglycinamide <=> ADP + Orthophosphate + 5'-Phosphoribosyl-N-formylglycinamide (R06974, EC 6.3.1.21). Catalysed by phosphoribosylglycinamide formyltransferase 2: BC1003_1028.
4. 5'-Phosphoribosyl-N-formylglycinamide <=> 2-(Formamido)-N1-(5'-phosphoribosyl)acetamidine. ATP + 5'-Phosphoribosyl-N-formylglycinamide + L-Glutamine + H2O <=> ADP + Orthophosphate + 2-(Formamido)-N1-(5'-phosphoribosyl)acetamidine + L-Glutamate (R04463, EC 6.3.5.3). Catalysed by phosphoribosylformylglycinamidine synthase: BC1003_1633.
5. 2-(Formamido)-N1-(5'-phosphoribosyl)acetamidine <=> Aminoimidazole ribotide. ATP + 2-(Formamido)-N1-(5'-phosphoribosyl)acetamidine <=> ADP + Orthophosphate + Aminoimidazole ribotide (R04208, EC 6.3.3.1). Catalysed by phosphoribosylformylglycinamidine cyclo-ligase: BC1003_0474.

Name of this pathway: Metabolic pathways - Burkholderia sp. CCGE1003
KEGG pathway bgf01100
Class: Pathway map
